1196180.3 (emmamglass/PATHGENN): Reactions with no subsystem
Organism: Listeria monocytogenes serotype 1/2a str. 02-5993
95 reactions and 149 genes.
Gene identifiers with a prefix, such as ahk:NCTC10172_01382, appear to be sequence matches in KEGG and can belong to other species.

reaction | equation | compartment | EC | gene rule | PMID
rxn16788_c: 4-O-beta-D-mannopyranosyl-D-glucopyranose:phosphate alpha-D-mannosyltransferase | D-Mannose1-phosphate + ALPHA-D-GLUCOSE => (Glc)1 (Man)1 + Phosphate | cytosol | 2.4.1.281 | ahk:NCTC10172_01382 | -
rxn02875_c: N-Acetylmuramoyl-Ala amidohydrolase | N-Acetylmuramoyl-Ala + H2O <=> N-Acetyl-D-muramoate + L-Alanine | cytosol | 3.5.1.28 | vim:GWK91_06425 or lmo:lmo1521 or aun:AWM73_00700 or cdj:BFC22_03470 or roc:HF520_02550 or bmyo:BG05_4820 or lmo:lmo2558 or bmq:BMQ_3195 or lmn:LM5578_2889 or bcx:BCA_2566 or micg:GJV80_20440 or non:NOS3756_29020 or lmoc:LMOSLCC5850_1289 or vac:E4Z98_09110 or btf:YBT020_15410 or carc:NY10_944 or ssr:SALIVB_1124 | -
protein_rxn: Protein biosynthesis | 0.5 L-Alanine + 0.25 L-Arginine + 0.5 L-Asparagine + 0.5 L-Aspartate + 0.05 L-Cysteine + 0.25 L-Glutamine + 0.5 L-Glutamate + 0.5 Glycine + 0.05 L-Histidine + 0.5 L-Isoleucine + 0.5 L-Leucine + 0.5 L-Lysine + 0.25 L-Methionine + 0.5 L-Phenylalanine + 0.25 L-Proline + 0.5 L-Serine + 0.5 L-Threonine + 0.05 L-Tryptophan + 0.25 L-Tyrosine + 0.5 L-Valine + H2O + 20 ATP => Protein biosynthesis + 20 ADP + 20 Phosphate | cytosol | - | - | -
biomass_GmPos: Biomass Reaction | 0.4 Protein biosynthesis + 0.15 RNA transcription + 0.05 DNA replication + 0.05 Lipid + 0.2 Cell Wall polymer + 0.2 Cofactor Pool + 20 H2O + 20 ATP => Biomass + 20 ADP + 20 Phosphate | cytosol | - | - | -
rxn33241_c: O3-Acetyl-L-serine acetate-lyase (adding hydrogen sulfide) | H2S2O3 + O-Acetyl-L-serine + trdrd <=> Sulfite + L-Cysteine + trdox + Acetate + H+ | cytosol | 2.5.1.47, 2.5.1.49 | lmo:lmo0595 or tpi:TREPR_0229 or lmo:lmo0223 | -
rxn16317_c: acetate:[acyl-carrier-protein] ligase (AMP-forming) | ATP + Acetate + ACP => PPi + AMP + H+ + Acetyl-ACP | cytosol | 6.2.1.35 | - | -
rxn31408_c: Hydrogen Sulfide Nadp Oxidoreductase | 3 H2O + NADP + H2S <=> NADPH + 5 H+ + Sulfite | cytosol | - | rpc:RPC_0660 or vni:VIBNI_B0047 | -
rxn32907_c: O-Succinylhomoserine (Thiol)-Lyase | L-Cysteine + O-Succinyl-L-homoserine => Cystathionine + Succinate + H+ | cytosol | 2.5.1.48 | lmo:lmo1680 | -
rxn09310_c: thiazole phosphate synthesis | ATP + L-Tyrosine + L-Cysteine + 1-deoxy-D-xylulose5-phosphate => 4-Hydroxy-benzylalcohol + H2O + CO2 + PPi + AMP + L-Alanine + 2 H+ + 4-Methyl-5--2-phosphoethyl-thiazole | cytosol | - | - | -
rxn12239_c: 4-hydroxy-benzyl-alcohol dehydrogenase | 4-Hydroxy-benzylalcohol + NAD => NADH + H+ + p-Hydroxybenzaldehyde | cytosol | - | - | -
rxn01684_c: Purine-Nucleoside:Phosphate Ribosyltransferase | Purine + Ribose 1-phosphate => Nebularine + Phosphate | cytosol | 2.4.2.1 | lmo:lmo1953 or lmo:lmo1856 | -
rxn16334_c: menaquinol:O2 oxidoreductase (H+-transporting) | O2 + 2 Menaquinol <=> 2 mql7 + 2 H2O | cytosol | 1.10.3.12 | lmo:lmo0015 or lmo:lmo0014 or lmn:LM5578_3009 or lmo:lmo0016 | -
rxn03372_c: ATP:adenylylsulfate 3'-phosphotransferase | Adenylylselenate + ATP <=> 3'-Phosphoadenylylselenate + ADP + H+ | cytosol | 2.7.1.25 | nio:NITINOP_1277 or bsk:BCA52141_I1379 or pmob:HG718_01310 or dvn:HQ394_03370 or rpe:RPE_1761 or fer:FNB15_04195 | -
rxn15724_c: R08125 | Fructoselysine 6-phosphate + H2O <=> D-Lysine + beta-D-Glucose 6-phosphate | cytosol | 3.5.-.- | alf:CFBP5473_24040 | -
rxn15078_c: 6-Phospho-Beta-D-Glucosyl-(1->4)-D-Glucose 6-Phosphoglucohydrolase | cellobiose 6-phoshate + H2O <=> beta-D-Glucose + beta-D-Glucose 6-phosphate | cytosol | 3.2.1.86 | lmn:LM5578_0097 or lmn:LM5578_0998 or lmo:lmo0018 or lmo:lmo0739 or lmn:LM5578_0087 or lmn:LM5578_0357 or lmo:lmo0574 or sof:NCTC11214_02786 or lmo:lmo0536 or lmn:LM5578_0316 or lmn:LM5578_0305 or lmoe:BN418_0341 or lmn:LM5578_0549 | -
rxn31437_c: Nicotinate Nucleotide Pyrophosphate Phosphoribosyltransferase Carboxylating | 3 Quinolinate + H+ + 5 PRPP => 13 CO + 6 PPi + 3 Nicotinate ribonucleotide | cytosol | - | lmn:LM5578_2226 | -
rxn26310_c: Pled | 2 GTP <=> cdiGMP + 2 PPi + 2 H+ | cytosol | 2.7.7.65 | arp:NIES39_C01090 or asoc:CB4_03438 or geb:GM18_3068 or pep:AQ505_20000 or gpi:GPICK_00345 or kst:KSMBR1_1896 or gba:J421_2715 or noh:G5V57_28515 or pca:Pcar_1042 or rpod:E0E05_07375 or mbu:Mbur_1899 or hmr:Hipma_0333 or mmaz:MmTuc01_3093 | -
rxn26073_c: Phosphodiesterase (Misleading) | H2O + cdiGMP <=> 5'-Phosphoguanylyl(3'->5')guanosine + H+ | cytosol | 3.1.4.52 | setc:CFSAN001921_24510 or zdf:AN401_00140 or ecp:ECP_2965 or salh:HMF8227_02526 | -
rxn16221_c: CTP:tRNA cytidylyltransferase | tRNA with a 3' cytidine + CTP <=> tRNA with a 3' CC + PPi + H+ | cytosol | 2.7.7.72 | lhg:JMUB5056_1365 or cni:Calni_0967 or hmo:HM1_1881 or lmn:LM5578_2106 | -
rxn16223_c: ATP:tRNA adenylyltransferase | tRNA with a 3' CC + ATP <=> tRNA with a 3' CCA end + PPi + H+ | cytosol | 2.7.7.72 | lhg:JMUB5056_1365 or cni:Calni_0967 or hmo:HM1_1881 or lmn:LM5578_2106 | -
rxn32605_c: dTDPglucose 4-epimerase | dTDPglucose <=> dTDP-galactose | cytosol | 5.1.3.2 | lmn:LM5578_2672 or mcl:MCCL_0656 or caby:Cabys_1533 | -
rxn34789_c: glutathione-disulfide reductase | NADH + H+ + Oxidized glutathione <=> NAD + 2 GSH | cytosol | 1.8.1.7 | lmn:LM5578_1574 or lmn:LM5578_0987 | -
rxn32810_c: 3'(2'),5'-BISPHOSPHATE-NUCLEOTIDASE-RXN | Adenosine 3-5-bisphosphate + H2O => Phosphate + AMP | cytosol | 3.1.3.7 | dal:Dalk_2742 or mrb:Mrub_0480 or plz:S4054249_14220 or lmo:lmo1575 | -
rxn32425_c: Cyanoglycoside glucohydrolase | Cyanoglycoside + H2O <=> Cyanohydrin + D-Glucose | cytosol | 3.2.1.21 | lmn:LM5578_1929 or lmn:LM5578_0406 or noa:BKM31_32915 or now:GBF35_11770 or lmn:LM5578_0078 | -
rxn04051_c: precorrin-6Y C5,15-methyltransferase (decarboxylating) | 2 S-Adenosyl-L-methionine + Cobalt-precorrin 6B <=> Cobalt-precorrin 8 + CO2 + 2 S-Adenosyl-homocysteine + H+ | cytosol | 2.1.1.132 | lmn:LM5578_1269 or lmo:lmo1195 or sso:SSO2303 | -
rxn14132_c: [enzyme]-S-sulfanylcysteine:tRNA-uridine sulfurtransferase(ATP-hydrolysing) | tRNA uridine + C15812 + ATP <=> tRNA containing s2U + C15811 + PPi + AMP | cytosol | 2.8.1.4 | lmo:lmo1512 | -
rxn15544_c: R05659 | 2-Inosose => D-2,3-Diketo 4-deoxy-epi-inositol + H2O | cytosol | - | eav:EH197_20120 or lha:LHA_0081 | -
rxn14399_c: N-acyl-L-homoserine-lactone lactonohydrolase | N-Acyl-L-homoserine lactone + H2O <=> N-Acyl-L-homoserine + H+ | cytosol | 3.1.1.81 | gac:GACE_1504 | -
rxn31476_c: R05617_c | 14 Farnesylfarnesylgeraniol + 37 1-4-Dihydroxy-2-naphthoate <=> 27 CO2 + 14 PPi + 135 H+ + 47 2dmmq7 | cytosol | - | cml:BN424_3470 or lmo:lmo1677 | -
rxn15833_c: 2-dehydro-L-idonate:NADP+ 5-oxidoreductase | 2-Dehydro-D-galactonate + NADP <=> 2,5-diketo-D-gluconate + NADPH + H+ | cytosol | 1.1.1.274 | aori:SD37_31385 or sbh:SBI_02740 or lmn:LM5578_0267 or nsl:BOX37_03250 | -
rxn34191_c: Acylphosphatase | H2O + 1,3-Bisphospho-D-glycerate => Phosphate + H+ + 3-Phosphoglycerate | cytosol | 3.6.1.7 | lmo:lmo1381 | -
rxn03282_c: rxn03282 | 5beta-Cholestane-3alpha,7alpha,26-triol + NAD <=> 3alpha,7alpha-Dihydroxy-5beta-cholestan-26-al + NADH + H+ | cytosol | 1.1.1.1 | btw:BF38_4662 or reh:H16_B1699 | -
rxn34626_c: (S)-2-Acetolactate pyruvate-lyase (carboxylating) | Pyruvate + 2-Hydroxyethyl-ThPP <=> TPP + (2S)-2-hydroxy-2-methyl-3-oxobutanoate | cytosol | 2.2.1.6 | lmo:lmo1985 or lmn:LM5578_2185 or lmn:LM5578_2208 | -
rxn31792_c: (S)-2-Aceto-2-hydroxybutanoate pyruvate-lyase (carboxylating) | 2-Oxobutyrate + 2-Hydroxyethyl-ThPP <=> TPP + 2-Aceto-2-hydroxybutanoate | cytosol | 2.2.1.6 | lmo:lmo1985 or lmn:LM5578_2185 or lmn:LM5578_2208 | -
rxn33391_c: 2-Acetolactate pyruvate-lyase (carboxylating) | Pyruvate + 2-Hydroxyethyl-ThPP <=> TPP + ALCTT | cytosol | 2.2.1.6 | lmo:lmo1985 or lmn:LM5578_2185 or lmn:LM5578_2208 | -
rxn11663_c: 4-(phosphonooxy)threonine:NAD oxidoreductase | NAD + 4-(Phosphonooxy)-threonine => NADH + CO2 + 3-Amino-2-oxopropyl phosphate | cytosol | 1.1.1.262 | rhj:HZY79_12550 | -
rxn37889_c: 1.3.1.10-RXN | Acyl-[acyl-carrier protein] + NADP <=> trans-2,3-Dehydroacyl-[acyl-carrier protein] + NADPH + H+ | cytosol | 1.3.1.10, 1.3.1.104, 1.3.1.39 | lmo:lmo1688 or lmo:lmo0970 | -
rxn06485_c: tRNA-guanine:queuine tRNA-ribosyltransferase | Base Q + tRNA guanine <=> tRNA queuine + Guanine | cytosol | 2.4.2.29 | lmo:lmo1530 or psf:PSE_3210 | -
rxn06522_c: Monocarboxylic acid amide amidohydrolase | Monocarboxylic acid amide + H2O <=> NH3 + Carboxylic acid | cytosol | 3.5.1.4 | lagg:B0E33_10030 or lmn:LM5578_0928 or lmn:LM5578_0257 or fbt:D770_25305 | -
rxn15882_c: ATP:N-acetyl-D-glucosamine 1-phosphotransferase | ATP + N-Acetyl-beta-D-glucosamine <=> 2-acetamido-2-deoxy-1-O-phosphonato-alpha-D-glucopyranose + ADP + H+ | cytosol | 2.7.1.162 | mro:MROS_1678 or bmx:BMS_3390 or labp:FJ695_01545 | -
rxn33884_c: Cytochrome C Oxidase | 4 Cytochrome c2+ + O2 + 4 H+ <=> 4 Cytochrome c3+ + 2 H2O | cytosol | 1.7.2.1, 1.9.3.1 | dex:HWD60_17585 or hhy:Halhy_4875 | -
rxn06429_c: NADH:(quinone-acceptor) oxidoreductase | Vitamin K + NADH + H+ <=> Reduced Vitamin K + NAD | cytosol | 1.6.5.2 | lmn:LM5578_0470 or cpip:CJF12_05165 or lmn:LM5578_1991 or dgi:Desgi_2643 | -
rxn16581_c: GDP-mannose:D-Glc-beta-(1->4)-Glc-alpha-1-diphospho-ditrans,octacis-undecaprenol 3-alpha-mannosyltransferase | D-Glc-beta-(1->4)-Glc-alpha-1-diphospho-ditrans,octacis-undecaprenol + GDP-mannose <=> D-Man-alpha-(1->3)-D-Glc-beta-(1->4)-D-Glc-alpha-1-diphospho-ditrans,octacis-undecaprenol + GDP | cytosol | 2.4.1.252 | fes:HER31_17020 | -
rxn00671_c: 2-Methyl-3-oxopropanoate:NAD+ oxidoreductase (CoA-propanoylating) | 3-Oxo-2-methylpropanoate + NAD + CoA <=> NADH + CO2 + Propionyl-CoA | cytosol | 1.2.1.27 | lmn:LM5578_0417 | -
rxn04418_c: ferreirin:NADP+ oxidoreductase | Dehydroferreirin + NADPH + 2 H+ <=> Ferreirin + NADP | cytosol | 1.3.1.45 | vni:VIBNI_A1944 | -
rxn28381_c: Histidinol dehydrogenase | H2O + 2 NAD + L-Histidinol <=> 2 NADH + 3 H+ + L-Histidine | cytosol | 1.1.1.23 | lmo:lmo0567 | -
rxn33497_c: Fructokinase | ATP + D-Fructose <=> ADP + H+ + D-fructose-6-phosphate | cytosol | 2.7.1.1, 2.7.1.4 | lmo:lmo0813 | -
rxn35539_c: Dihydrolipoyllysine-Residue (2-Methylpropanoyl)Transferase, Isovaleryl-Coa Forming | S-(3-Methylbutanoyl)-dihydrolipoamide + CoA <=> Isovaleryl-CoA + Dihydrolipoamide | cytosol | 2.3.1.168 | lmn:LM5578_1514 | -
rxn38078_c: Dihydrolipoamide Dehydrogenase | NAD + Dihydrolipoamide <=> NADH + H+ + Lipoamide | cytosol | 1.8.1.4 | lmo:lmo1055 or lmn:LM5578_1511 | -
rxn38276_c: PYRUVATEDECARB-RXN | Lipoamide + Pyruvate + H+ => S-Acetyldihydrolipoamide + CO2 | cytosol | 1.2.4.1 | lmo:lmo1053 or lmo:lmo1052 | -
rxn30541_c: 3-Methyl-2-Oxobutanoate:Lipoamide Oxidoreductase(Decarboxylating And Acceptor-2-Methylpropanoylating) | H+ + 3-Methyl-2-oxobutanoate + Lipoamide => S-(2-Methylpropionyl)-dihydrolipoamide + CO2 | cytosol | 1.2.4.4 | lmn:LM5578_1513 or sta:STHERM_c19760 or lmo:lmo1372 | -
rxn31250_c: 2-oxoisovalerate dehydrogenase, putative / 3-methyl-2-oxobutanoate dehydrogenase, putative / branched-chain alpha-keto acid dehydrogenase E1 alpha subunit, putative | 2-Oxo-3-methylvalerate + H+ + Lipoamide <=> S-(2-Methylbutanoyl)-dihydrolipoamide + CO2 | cytosol | 1.2.4.4 | lmn:LM5578_1513 or sta:STHERM_c19760 or lmo:lmo1372 | -
rxn35537_c: Dihydrolipoyllysine-Residue (2-Methylpropanoyl)Transferase, 2-Methylbutanoyl-Coa Forming | CoA + S-(2-Methylbutanoyl)-dihydrolipoamide <=> 2-Methylbutyryl-CoA + Dihydrolipoamide | cytosol | 2.3.1.168 | lmn:LM5578_1514 | -
rxn31397_c: Methanol Hydrogen Peroxide Oxidoreductase | Methanol + H2O2 => Formaldehyde + 2 H2O | cytosol | 1.11.1.21, 1.11.1.6, 1.11.1.7 | rsa:RSal33209_0845 or lmn:LM5578_0074 | -
rxn15875_c: acetyl-CoA:phosphinothricin N-acetyltransferase | L-2-Amino-4-(hydroxymethylphosphinyl)butanoate + Acetyl-CoA <=> N-Acetylphinothricin + CoA + H+ | cytosol | 2.3.1.183 | saly:E8E00_06170 | -
rxn35518_c: Aconitate Hydratase, Glyoxysome | Citrate <=> Isocitrate | cytosol | 4.2.1.3 | lmn:LM5578_1788 | -
rxn03094_c: Glycodeoxycholate amidohydrolase | Glycodeoxycholate + H2O <=> Deoxycholate + Glycine | cytosol | 3.5.1.24 | lmn:LM5578_2268 or cbf:CLI_2250 | -
rxn03095_c: Taurodeoxycholate amidohydrolase | Taurodeoxycholate + H2O <=> Taurine + Deoxycholate | cytosol | 3.5.1.24 | lmn:LM5578_2268 or cbf:CLI_2250 | -
rxn31452_c: Zeta Carotene Hydrogen Donor Oxygen Oxidoreductase | Neurosporene + H2 => zeta-Carotene | cytosol | - | lmn:LM5578_1082 | -
rxn06869_c: Udp-Glucose:1,2-Diacyl-3-O-(Alpha-D-Glucopyranosyl)-Sn-Glycerol (1->2) Glucosyltransferase | 1,2-Diacyl-3-O-(alpha-D-glucopyranosyl)-sn-glycerol + UDP-glucose <=> Glcalpha1->2Glcalpha1->3acyl2Gro + UDP | cytosol | 2.4.1.208 | str:Sterm_3633 | -
rxn35355_c: Glucose 6-Phosphate Dehydrogenase (G6P-A) | NADP + 6-O-phosphonato-alpha-D-glucopyranose <=> NADPH + H+ + 6-phospho-D-glucono-1-5-lactone | cytosol | 1.1.1.49 | lmn:LM5578_2179 | -
rxn03264_c: Atp:L-Selenomethione S-Adenosyltransferase | H2O + ATP + Selenomethionine <=> Se-Adenosylselenomethionine + Phosphate + PPi + H+ | cytosol | 2.5.1.6 | lmn:LM5578_1811 | -
rxn10095_c: 4-amino-2-methyl-5-phosphomethylpyrimidine synthetase | H2O + AIR => 2 Formate + 4 H+ + 4-Amino-5-phosphomethyl-2-methylpyrimidine | cytosol | - | - | -
rna_rxn: RNA transcription | 0.5 CTP + 0.5 UTP + 2 ATP + 0.5 GTP + H2O => RNA transcription + 2 ADP + 2 Phosphate + PPi | cytosol | - | - | -
rxn08547_c: glycerol-3-phosphate acyltransferase (C14:0) | Glycerol-3-phosphate + Myristoyl-ACP => 1-tetradecanoyl-sn-glycerol 3-phosphate + ACP | cytosol | 2.3.1.15 | - | -
rxn08084_c: 1-tetradecanoyl-sn-glycerol 3-phosphate O-acyltransferase (n-C14:0) | 1-tetradecanoyl-sn-glycerol 3-phosphate + H+ + Myristoyl-ACP => 1,2-ditetradecanoyl-sn-glycerol 3-phosphate + ACP | cytosol | 2.3.1.51 | - | -
rxn08307_c: CDP-diacylglycerol synthetase (n-C14:0) | 1,2-ditetradecanoyl-sn-glycerol 3-phosphate + CTP => CDP-1,2-ditetradecanoylglycerol + PPi + H+ | cytosol | 2.7.7.41 | - | -
rxn09109_c: Phosphatidylglycerol synthase (n-C14:0) | Glycerol-3-phosphate + CDP-1,2-ditetradecanoylglycerol => Phosphatidylglycerophosphate ditetradecanoyl + CMP | cytosol | 2.7.8.5 | - | -
lipid_rxn: Lipid composition | 0.005 Phosphatidylglycerophosphate ditetradecanoyl + 0.005 Phosphatidylglycerophosphate dihexadecanoyl + 0.005 Phosphatidylglycerol dioctadecanoyl + 0.005 Diglucosyl-1,2 dipalmitoylglycerol + 0.005 Diglucosyl-1,2 dimyristoylglycerol + 0.005 Monoglucosyl-1,2 dipalmitoylglycerol + 0.005 Monoglucosyl-1,2 dimyristoylglycerol => Lipid | cytosol | - | - | -
rxn09063_c: Phosphatidate phosphatase (n-C14:0) | H2O + 1,2-ditetradecanoyl-sn-glycerol 3-phosphate => 1,2-Diacyl-sn-glycerol ditetradecanoyl + Phosphate + H+ | cytosol | 3.1.3.4 | - | -
rxn10281_c: myristoyl-UDP-glucosyltransferase (monoglucosyl) | UDP-glucose + 1,2-Diacyl-sn-glycerol ditetradecanoyl => UDP + Monoglucosyl-1,2 dimyristoylglycerol | cytosol | - | - | -
rxn10272_c: myristoyl-UDP-glucosyltransferase (diglucosyl) | Monoglucosyl-1,2 dimyristoylglycerol + UDP-glucose => Diglucosyl-1,2 dimyristoylglycerol + UDP | cytosol | - | - | -
cofactor_rxn: Cofactor Pool | 0.005 Na+ + 0.005 K+ + 0.005 BIOT + 0.005 PAN + 0.005 Pyridoxol + 0.005 Folate + 0.005 Nicotinamide + 0.005 ABEE + 0.005 Riboflavin + 0.005 Thiamin + 0.005 Co2+ + 0.005 Mn2+ + 0.005 Mg + 0.005 Ca2+ + 0.005 Fe2+ + 0.005 Cl- + 0.005 Acetyl-CoA + 0.0005 CoA + 0.0005 FAD + 0.005 NAD + 0.005 NADH + 0.005 NADP + 0.005 NADPH + 0.005 ATP + 0.005 ADP + 0.5 Phosphate + 0.005 PPi + 0.005 GTP + 0.005 GDP => Cofactor Pool | cytosol | - | - | -
rxn06418_c: Hydrogen selenide:NADP+ oxidoreductase | 3 H2O + 3 NADPH + Selenide => 3 NADP + 10 H+ + Selenite | cytosol | 1.8.1.2 | - | -
peptidoglycan_rxn: Peptidoglycan synthesis | Undecaprenyl-diphospho-N-acetylmuramoyl-(N-acetylglucosamine)-L-alanyl-gamma-D-glutamyl-L-lysyl-D-alanyl-D-alanine + Undecaprenyl-diphospho-N-acetylmuramoyl--N-acetylglucosamine-L-ala-D-glu-meso-2-6-diaminopimeloyl-D-ala-D-ala + 4 ATP + H2O => generic peptidoglycan (mass) + Bactoprenyl diphosphate + 0.5 D-Alanine + 4 ADP + 4 Phosphate | cytosol | - | - | -
GmPos_cellwall: Gram positive cell wall biosynthesis | 0.05 Teichoic acid + 1.5 generic peptidoglycan (mass) => Cell Wall polymer | cytosol | - | - | -
dna_rxn: DNA replication | dATP + 0.5 dCTP + TTP + 0.5 dGTP + 4 ATP + H2O => DNA replication + 4 ADP + 4 Phosphate + PPi | cytosol | - | - | -
rxn09614_c: mevalonate kinase (utp) | UTP + Mevalonic acid => UDP + H+ + 5-phosphomevalonate | cytosol | - | - | -
rxn10954_c: Fatty Acid Biosynthesis (N-C18:0) | 16 NADPH + 15 H+ + Acetoacetyl-ACP + 7 Malonyl-acyl-carrierprotein- => Octadecanoyl-ACP + 8 H2O + 16 NADP + 7 CO2 + 7 ACP | cytosol | - | - | -
rxn08088_c: 1-octadecanoyl-sn-glycerol 3-phosphate O-acyltransferase (n-C18:0) | 1-octadecanoyl-sn-glycerol 3-phosphate + 2 H+ + Octadecanoyl-ACP => 1,2-dioctadecanoyl-sn-glycerol 3-phosphate + ACP | cytosol | 2.3.1.51 | - | -
rxn08311_c: CDP-diacylglycerol synthetase (n-C18:0) | 1,2-dioctadecanoyl-sn-glycerol 3-phosphate + CTP => PPi + H+ + CDP-1,2-dioctadecanoylglycerol | cytosol | 2.7.7.41 | - | -
rxn09113_c: Phosphatidylglycerol synthase (n-C18:0) | CDP-1,2-dioctadecanoylglycerol + Glycerol-3-phosphate => Phosphatidylglycerophosphate dioctadecanoyl + CMP | cytosol | 2.7.8.5 | - | -
rxn09106_c: phosphatidylglycerol phosphate phosphatase (n-C18:0) | H2O + Phosphatidylglycerophosphate dioctadecanoyl => Phosphatidylglycerol dioctadecanoyl + Phosphate + H+ | cytosol | 3.1.3.27 | - | -
rxn08551_c: glycerol-3-phosphate acyltransferase (C18:0) | H+ + Glycerol-3-phosphate + Octadecanoyl-ACP => ACP + 1-octadecanoyl-sn-glycerol 3-phosphate | cytosol | 2.3.1.15 | - | -
teichoicacid_rxn: Teichoic acid biosynthesis | N-Acetyl-beta-D-mannosaminyl-1,4-N-acetyl-D- glucosaminyldiphosphoundecaprenol + CDPglycerol => CMP + Teichoic acid | cytosol | - | - | -
rxn10202_c: Glycerol-3-Phosphate: Acyl-Coa Acyltransferase (16:0) | H+ + Glycerol-3-phosphate + Palmitoyl-CoA => CoA + 1-hexadecanoyl-sn-glycerol 3-phosphate | cytosol | 2.3.1.15 | - | -
rxn10211_c: palmitoyl-1-acylglycerol-3-phosphate O-acyltransferase | 1-hexadecanoyl-sn-glycerol 3-phosphate + Palmitoyl-CoA => CoA + 1,2-dihexadecanoyl-sn-glycerol 3-phosphate | cytosol | 2.3.1.51 | - | -
rxn09065_c: Phosphatidate phosphatase (n-C16:0) | 1,2-dihexadecanoyl-sn-glycerol 3-phosphate + H2O => 1,2-Diacyl-sn-glycerol dihexadecanoyl + Phosphate + H+ | cytosol | 3.1.3.4 | - | -
rxn10280_c: palmitoyl-UDP-glucosyltransferase (monoglucosyl) | UDP-glucose + 1,2-Diacyl-sn-glycerol dihexadecanoyl => UDP + Monoglucosyl-1,2 dipalmitoylglycerol | cytosol | - | - | -
rxn10271_c: palmitoyl-UDP-glucosyltransferase (diglucosyl) | Monoglucosyl-1,2 dipalmitoylglycerol + UDP-glucose => Diglucosyl-1,2 dipalmitoylglycerol + UDP | cytosol | - | - | -
rxn08309_c: CDP-diacylglycerol synthetase (n-C16:0) | CTP + 1,2-dihexadecanoyl-sn-glycerol 3-phosphate => PPi + H+ + CDP-1,2-dihexadecanoylglycerol | cytosol | 2.7.7.41 | - | -
rxn09111_c: Phosphatidylglycerol synthase (n-C16:0) | CDP-1,2-dihexadecanoylglycerol + Glycerol-3-phosphate => Phosphatidylglycerophosphate dihexadecanoyl + CMP | cytosol | 2.7.8.5 | - | -
rxn34705_c: Acetyl-Coa Carboxylase (Biotin-Dependent) | Carboxybiotin-carboxyl-carrier protein + Acetyl-CoA <=> Holo-[carboxylase] + Malonyl-CoA | cytosol | 6.4.1.2 | lmo:lmo1573 or lmo:lmo1572 | -
rxn05291_c: B-Ketoacyl Synthetase (Palmitate, N-C16:0) | 14 NADPH + Acetyl-CoA + 20 H+ + 7 Malonyl-CoA => 6 H2O + 14 NADP + 8 CoA + 7 CO2 + Palmitate | cytosol | - | - | -
rxn34708_c: biotin carboxylase | ATP + H2CO3 + Holo-[carboxylase] <=> ADP + Phosphate + H+ + Carboxybiotin-carboxyl-carrier protein | cytosol | 6.3.4.14 | lmo:lmo1357 | -

Genes: ahk:NCTC10172_01382, vim:GWK91_06425, lmo:lmo1521, aun:AWM73_00700, cdj:BFC22_03470, roc:HF520_02550, bmyo:BG05_4820, lmo:lmo2558, bmq:BMQ_3195, lmn:LM5578_2889, bcx:BCA_2566, micg:GJV80_20440, non:NOS3756_29020, lmoc:LMOSLCC5850_1289, vac:E4Z98_09110, btf:YBT020_15410, carc:NY10_944, ssr:SALIVB_1124, lmo:lmo0595, tpi:TREPR_0229, lmo:lmo0223, lmo:lmo1953, lmo:lmo1856, lmo:lmo0015, lmo:lmo0014, lmn:LM5578_3009, lmo:lmo0016, nio:NITINOP_1277, bsk:BCA52141_I1379, pmob:HG718_01310, dvn:HQ394_03370, rpe:RPE_1761, fer:FNB15_04195, alf:CFBP5473_24040, lmo:lmo1053, lmo:lmo1052, lmn:LM5578_2226, lmn:LM5578_0097, lmn:LM5578_0998, lmo:lmo0018, lmo:lmo0739, lmn:LM5578_0087, lmn:LM5578_0357, lmo:lmo0574, sof:NCTC11214_02786, lmo:lmo0536, lmn:LM5578_0316, lmn:LM5578_0305, lmoe:BN418_0341, lmn:LM5578_0549, rpc:RPC_0660, vni:VIBNI_B0047, arp:NIES39_C01090, asoc:CB4_03438, geb:GM18_3068, pep:AQ505_20000, gpi:GPICK_00345, kst:KSMBR1_1896, gba:J421_2715, noh:G5V57_28515, pca:Pcar_1042, rpod:E0E05_07375, mbu:Mbur_1899, hmr:Hipma_0333, mmaz:MmTuc01_3093, lhg:JMUB5056_1365, cni:Calni_0967, hmo:HM1_1881, lmn:LM5578_2106, lmn:LM5578_2672, mcl:MCCL_0656, caby:Cabys_1533, lmn:LM5578_1574, lmn:LM5578_0987, dal:Dalk_2742, mrb:Mrub_0480, plz:S4054249_14220, lmo:lmo1575, lmn:LM5578_1929, lmn:LM5578_0406, noa:BKM31_32915, now:GBF35_11770, lmn:LM5578_0078, lmn:LM5578_1269, lmo:lmo1195, sso:SSO2303, lmn:LM5578_1513, sta:STHERM_c19760, lmo:lmo1372, lmo:lmo1573, lmo:lmo1572, lmo:lmo1512, eav:EH197_20120, lha:LHA_0081, lmo:lmo1357, gac:GACE_1504, cml:BN424_3470, lmo:lmo1677, aori:SD37_31385, sbh:SBI_02740, lmn:LM5578_0267, nsl:BOX37_03250, lmo:lmo1381, setc:CFSAN001921_24510, zdf:AN401_00140, ecp:ECP_2965, salh:HMF8227_02526, btw:BF38_4662, reh:H16_B1699, lmo:lmo1985, lmn:LM5578_2185, lmn:LM5578_2208, rhj:HZY79_12550, lmo:lmo1688, lmo:lmo0970, lmo:lmo1530, psf:PSE_3210, lagg:B0E33_10030, lmn:LM5578_0928, lmn:LM5578_0257, fbt:D770_25305, mro:MROS_1678, bmx:BMS_3390, labp:FJ695_01545, dex:HWD60_17585, hhy:Halhy_4875, lmn:LM5578_0470, cpip:CJF12_05165, lmn:LM5578_1991, dgi:Desgi_2643, fes:HER31_17020, lmn:LM5578_0417, vni:VIBNI_A1944, lmo:lmo0567, lmo:lmo1055, lmn:LM5578_1511, lmo:lmo0813, lmn:LM5578_1514, rsa:RSal33209_0845, lmn:LM5578_0074, lmo:lmo1680, saly:E8E00_06170, lmn:LM5578_1788, lmn:LM5578_2268, cbf:CLI_2250, lmn:LM5578_1082, str:Sterm_3633, lmn:LM5578_2179, lmn:LM5578_1811